Starch and sucrose metabolism in Bacteroides graminisolvens DSM 19988
Subsystem of AGORA 1.03 Bacteroides graminisolvens DSM 19988, a genome-scale metabolic model of Bacteroides graminisolvens DSM 19988. It holds 22 reactions and 30 genes.

1. Alpha-Amylase, Extracellular (Strch1 -> Strch2) (AMY1e)
   8 Water + starch, structure 1 (1,6-{7[1,4-Glc], 4[1,4-Glc]}) -> 8 D-glucose + starch, structure 2 (1,6-{2[1,4-Glc], [1,4-Glc]})  (extracellular space)

2. Oligo-1, 6-Glucosidase (Strch2 ->Strch3), Extracellular (O16G2e)
   Water + starch, structure 2 (1,6-{2[1,4-Glc], [1,4-Glc]}) -> D-glucose + Maltose  (extracellular space)

3. Alpha-Amylase, Extracellular (Glygn2 -> Glygn4) (AMY2e)
   glycogen, structure 2 (glycogenin-1,6-{7[1,4-Glc], 4[1,4-Glc]}) + 8 Water -> 8 D-glucose + glycogen, structure 4 (glycogenin-1,6-{2[1,4-Glc], [1,4-Glc]})  (extracellular space)

4. Oligo-1, 6-Glucosidase (Glygn4 -> Glygn5), Extracellular (O16G1e)
   glycogen, structure 4 (glycogenin-1,6-{2[1,4-Glc], [1,4-Glc]}) + Water -> D-glucose + glycogen, structure 5 (glycogenin-2[1,4-Glc])  (extracellular space)

5. Glucoamylase, Extracellular (Glygn5 -> Malt) (GAMYe)
   glycogen, structure 5 (glycogenin-2[1,4-Glc]) + Water -> Tyr-194 of apo-glycogenin protein (primer for glycogen synthesis) + Maltose  (extracellular space)

6. 1,4-beta-D-Glucan glucohydrolase (BGLA), EC 3.2.1.21, 3.2.1.74
   cellobiose + Water -> 2 D-glucose  (cytosol)
   Genes: (g.207058.CDS.3171 or g.207058.CDS.2628 or g.207058.CDS.860 or g.207058.CDS.537 or g.207058.CDS.1015 or g.207058.CDS.2820 or g.207058.CDS.2870 or g.207058.CDS.535 or g.207058.CDS.1480 or g.207058.CDS.209) or g.207058.CDS.434

7. beta-glucosidase (methyl-alpha-D-glucoside) (MADGBG)
   Water + alpha-Methyl-D-glucoside <-> D-glucose + methanol  (cytosol)
   Genes: g.207058.CDS.3171 or g.207058.CDS.2628 or g.207058.CDS.860 or g.207058.CDS.537 or g.207058.CDS.1015 or g.207058.CDS.2820 or g.207058.CDS.2870 or g.207058.CDS.535 or g.207058.CDS.209 or g.207058.CDS.1480

8. beta-glucosidase (MBDGBG)
   Water + beta-Methylglucoside <-> D-glucose + methanol  (cytosol)
   Genes: g.207058.CDS.860 or g.207058.CDS.537 or g.207058.CDS.3171 or g.207058.CDS.2628 or g.207058.CDS.2820 or g.207058.CDS.1015 or g.207058.CDS.2870 or g.207058.CDS.535 or g.207058.CDS.1480 or g.207058.CDS.209

9. Maltose phosphorylase (MLTP4)
   Maltose + hydrogenphosphate <-> beta D-Glucose 1-phosphate + D-glucose  (cytosol)
   Genes: (g.207058.CDS.2305 or g.207058.CDS.2045) and (g.207058.CDS.2305 or g.207058.CDS.2045)

10. alpha,alpha-Trehalose:orthophosphate beta-D-glucosyltransferase (TREGLUDR2)
   hydrogenphosphate + Trehalose <-> beta D-Glucose 1-phosphate + D-glucose  (cytosol)
   Genes: (g.207058.CDS.2045 or g.207058.CDS.2305) and (g.207058.CDS.2305 or g.207058.CDS.2045)

11. 1,4-beta-D-Glucan glucohydrolase, reversible (BGLAr)
   cellobiose + Water <-> 2 beta D-glucose  (cytosol)
   Genes: (g.207058.CDS.537 or g.207058.CDS.860 or g.207058.CDS.2628 or g.207058.CDS.3171 or g.207058.CDS.2820 or g.207058.CDS.1015 or g.207058.CDS.535 or g.207058.CDS.2870 or g.207058.CDS.1480 or g.207058.CDS.209) or (g.207058.CDS.2270 or g.207058.CDS.1306 or g.207058.CDS.1064)

12. glycogen phosphorylase (GLCP)
   Glycogen + hydrogenphosphate -> D-Glucose 1-phosphate  (cytosol)
   Genes: g.207058.CDS.2909

13. 3 phospho D glyceroyl phosphate alpha D glucose 1 phosphate 6 phosphotransferase (G16BPS)
   3-Phospho-D-glyceroyl phosphate + D-Glucose 1-phosphate <-> 3-Phospho-D-glycerate + Alpha-D-Glucose 1,6-bisphosphate  (cytosol)
   Genes: g.207058.CDS.1733 or g.207058.CDS.329

14. alpha,alpha-trehalose-phosphate synthase (UDP-forming) (TRE6PS), EC 2.4.1.15
   D-Glucose 6-phosphate + UDPglucose -> proton + alpha,alpha-Trehalose 6-phosphate + UDP  (cytosol)
   Genes: g.207058.CDS.1439

15. trehalose-phosphatase (TRE6PP), EC 3.1.3.12
   Water + alpha,alpha-Trehalose 6-phosphate -> hydrogenphosphate + Trehalose  (cytosol)
   Genes: g.207058.CDS.1439

16. maltose trehalose isomerase (MTI), EC 5.4.99.16
   Trehalose <-> Maltose  (cytosol)
   Genes: g.207058.CDS.1918 or (g.207058.CDS.1295 or g.207058.CDS.1509)

17. Amylomaltase (maltotriose) (AMALT1), EC 2.4.1.25
   Maltose + maltotriose -> D-glucose + Maltotetraose  (cytosol)
   Genes: g.207058.CDS.1623

18. Amylomaltase (maltotetraose) (AMALT2), EC 2.4.1.25
   Maltose + Maltotetraose -> D-glucose + maltopentaose  (cytosol)
   Genes: g.207058.CDS.1623

19. Amylomaltase (maltopentaose) (AMALT3), EC 2.4.1.25
   Maltose + maltopentaose -> D-glucose + Maltohexaose  (cytosol)
   Genes: g.207058.CDS.1623

20. Amylomaltase (maltohexaose) (AMALT4), EC 2.4.1.25
   Maltose + Maltohexaose -> D-glucose + maltoheptaose  (cytosol)
   Genes: g.207058.CDS.1623

21. Alpha-Glucosidase (MALT), EC 3.2.1.20
   Water + Maltose -> 2 D-glucose  (cytosol)
   Genes: (g.207058.CDS.1287 or g.207058.CDS.2721) or (g.207058.CDS.1399 or g.207058.CDS.65)

22. maltose O-acetyltransferase (MALTATr), EC 2.3.1.79
   Acetyl-CoA + Maltose <-> Acetyl-maltose + Coenzyme A  (cytosol)
   Genes: g.207058.CDS.1911 or g.207058.CDS.736

Genes: g.207058.CDS.1623, g.207058.CDS.3171, g.207058.CDS.2628, g.207058.CDS.860, g.207058.CDS.537, g.207058.CDS.1015, g.207058.CDS.2820, g.207058.CDS.2870, g.207058.CDS.535, g.207058.CDS.1480, g.207058.CDS.209, g.207058.CDS.434, g.207058.CDS.2270, g.207058.CDS.1306, g.207058.CDS.1064, g.207058.CDS.1733, g.207058.CDS.329, g.207058.CDS.2909, g.207058.CDS.1287, g.207058.CDS.2721, g.207058.CDS.1399, g.207058.CDS.65, g.207058.CDS.1911, g.207058.CDS.736, g.207058.CDS.2305, g.207058.CDS.2045, g.207058.CDS.1918, g.207058.CDS.1295, g.207058.CDS.1509, g.207058.CDS.1439